A KEGG organism pathway
Organism: Xanthomonas tesorieronis (Prokaryotes > Bacteria > other Gammaproteobacteria > Xanthomonas)
The steps and any description are KEGG's general ones. This genome's genes are matched to them by orthology.
Only part of this genome's gene assignments is listed here.

## Reaction sequence 1 (genes listed for only part of it)
1) L-Glutamate => L-Glutamyl-tRNA(Glu). tRNA(Glu) + L-Glutamate + ATP <=> L-Glutamyl-tRNA(Glu) + Diphosphate + AMP (R05578, EC 6.1.1.17). Catalysed by glutamyl-tRNA synthetase: gltX (AB3X08_07775).
2) L-Glutamyl-tRNA(Glu) => (S)-4-Amino-5-oxopentanoate. L-Glutamyl-tRNA(Glu) + NADPH + H+ <=> (S)-4-Amino-5-oxopentanoate + tRNA(Glu) + NADP+ (R04109, EC 1.2.1.70). Catalysed by glutamyl-tRNA reductase: hemA (AB3X08_17330).
3) (S)-4-Amino-5-oxopentanoate => 5-Aminolevulinate. Reaction R02272.
4) 5-Aminolevulinate => Porphobilinogen. 2 5-Aminolevulinate <=> Porphobilinogen + 2 H2O (R00036, EC 4.2.1.24). Catalysed by porphobilinogen synthase: hemB (AB3X08_01920).
5) Porphobilinogen => Hydroxymethylbilane. 4 Porphobilinogen + H2O <=> Hydroxymethylbilane + 4 Ammonia (R00084, EC 2.5.1.61). Catalysed by hydroxymethylbilane synthase: hemC (AB3X08_03585).
6) Hydroxymethylbilane => Uroporphyrinogen III. Reaction R03165.
7) Uroporphyrinogen III => Coproporphyrinogen III. Uroporphyrinogen III <=> Coproporphyrinogen III + 4 CO2 (R03197, EC 4.1.1.37). Catalysed by uroporphyrinogen decarboxylase: hemE (AB3X08_06870).
8) Coproporphyrinogen III => Protoporphyrinogen IX. Coproporphyrinogen III + Oxygen <=> Protoporphyrinogen IX + 2 CO2 + 2 H2O (R03220, EC 1.3.3.3). Catalysed by coproporphyrinogen III oxidase: hemF (AB3X08_21560). Alternatively: Coproporphyrinogen III + 2 S-Adenosyl-L-methionine <=> Protoporphyrinogen IX + 2 CO2 + 2 L-Methionine + 2 5'-Deoxyadenosine (R06895, EC 1.3.98.3). Catalysed by oxygen-independent coproporphyrinogen III oxidase: hemN (AB3X08_12905).
9) Protoporphyrinogen IX => Protoporphyrin. Reaction R03222 or R09489 or R12605.
10) Protoporphyrin => Heme. Protoporphyrin + Fe2+ <=> Heme + 2 H+ (R00310, EC 4.98.1.1). Catalysed by protoporphyrin/coproporphyrin ferrochelatase: hemH (AB3X08_22330).

## Reaction sequence 2 (genes listed for only part of it)
1) GTP => 2,5-Diamino-6-(5-phospho-D-ribosylamino)pyrimidin-4(3H)-one. GTP + 4 H2O <=> Formate + 2,5-Diamino-6-(5-phospho-D-ribosylamino)pyrimidin-4(3H)-one + 2 Orthophosphate (R00425, EC 3.5.4.25). Catalysed by GTP cyclohydrolase II: ribA (AB3X08_03030); 3,4-dihydroxy 2-butanone 4-phosphate synthase / GTP cyclohydrolase II: ribB (AB3X08_18210).
2) 2,5-Diamino-6-(5-phospho-D-ribosylamino)pyrimidin-4(3H)-one => 5-Amino-6-(5'-phosphoribosylamino)uracil. 2,5-Diamino-6-(5-phospho-D-ribosylamino)pyrimidin-4(3H)-one + H2O <=> 5-Amino-6-(5'-phosphoribosylamino)uracil + Ammonia (R03459, EC 3.5.4.26). Catalysed by diaminohydroxyphosphoribosylaminopyrimidine deaminase / 5-amino-6-(5-phosphoribosylamino)uracil reductase: ribD (AB3X08_18225).
3) 5-Amino-6-(5'-phosphoribosylamino)uracil => 5-Amino-6-(5'-phospho-D-ribitylamino)uracil. 5-Amino-6-(5'-phospho-D-ribitylamino)uracil + NADP+ <=> 5-Amino-6-(5'-phosphoribosylamino)uracil + NADPH + H+ (R03458, EC 1.1.1.193). Catalysed by diaminohydroxyphosphoribosylaminopyrimidine deaminase / 5-amino-6-(5-phosphoribosylamino)uracil reductase: ribD.
4) 5-Amino-6-(5'-phospho-D-ribitylamino)uracil => 5-Amino-6-(1-D-ribitylamino)uracil. 5-Amino-6-(5'-phospho-D-ribitylamino)uracil + H2O <=> 5-Amino-6-(1-D-ribitylamino)uracil + Orthophosphate (R07280, EC 3.1.3.104). Catalysed by FMN hydrolase / 5-amino-6-(5-phospho-D-ribitylamino)uracil phosphatase: AB3X08_20900.
5) New starting compound: D-Ribulose 5-phosphate => L-3,4-Dihydroxybutan-2-one 4-phosphate. D-Ribulose 5-phosphate <=> L-3,4-Dihydroxybutan-2-one 4-phosphate + Formate (R07281, EC 4.1.99.12). Catalysed by 3,4-dihydroxy 2-butanone 4-phosphate synthase / GTP cyclohydrolase II: ribB.
6) 5-Amino-6-(1-D-ribitylamino)uracil + L-3,4-Dihydroxybutan-2-one 4-phosphate => 6,7-Dimethyl-8-(D-ribityl)lumazine. 5-Amino-6-(1-D-ribitylamino)uracil + L-3,4-Dihydroxybutan-2-one 4-phosphate <=> 6,7-Dimethyl-8-(D-ribityl)lumazine + 2 H2O + Orthophosphate (R04457, EC 2.5.1.78). Catalysed by 6,7-dimethyl-8-ribityllumazine synthase: ribH (AB3X08_18205).
7) 6,7-Dimethyl-8-(D-ribityl)lumazine => Riboflavin. Reaction R00066.
8) Riboflavin => FMN. Reaction R00549.
9) FMN => FAD. Reaction R00161.

## Reaction sequence 3
1) Pimeloyl-[acyl-carrier protein] => 8-Amino-7-oxononanoate. Pimeloyl-[acyl-carrier protein] + L-Alanine <=> 8-Amino-7-oxononanoate + Acyl-carrier protein + CO2 (R10124, EC 2.3.1.47). Catalysed by 8-amino-7-oxononanoate synthase: bioF (AB3X08_02275).
2) New starting compound: Pimeloyl-CoA => 8-Amino-7-oxononanoate. Pimeloyl-CoA + L-Alanine <=> 8-Amino-7-oxononanoate + CoA + CO2 (R03210, EC 2.3.1.47). Catalysed by 8-amino-7-oxononanoate synthase: bioF.
3) 8-Amino-7-oxononanoate => 7,8-Diaminononanoate. S-Adenosyl-L-methionine + 8-Amino-7-oxononanoate <=> S-Adenosyl-4-methylthio-2-oxobutanoate + 7,8-Diaminononanoate (R03231, EC 2.6.1.62). Catalysed by adenosylmethionine---8-amino-7-oxononanoate aminotransferase: bioA (AB3X08_06615).
4) 7,8-Diaminononanoate => Dethiobiotin. ATP + 7,8-Diaminononanoate + CO2 <=> ADP + Orthophosphate + Dethiobiotin (R03182, EC 6.3.3.3). Catalysed by dethiobiotin synthetase: bioD (AB3X08_18730).
5) Dethiobiotin => Biotin. Dethiobiotin + Sulfur donor + 2 S-Adenosyl-L-methionine + 2 e- + 2 H+ <=> Biotin + 2 L-Methionine + 2 5'-Deoxyadenosine (R01078, EC 2.8.1.6). Catalysed by biotin synthase: bioB (AB3X08_02280).

## Reaction sequence 4 (genes listed for only part of it)
1) L-Valine <=> 3-Methyl-2-oxobutanoic acid. L-Valine + 2-Oxoglutarate <=> 3-Methyl-2-oxobutanoic acid + L-Glutamate (R01214, EC 2.6.1.42). Catalysed by branched-chain amino acid aminotransferase: AB3X08_17410.
2) 3-Methyl-2-oxobutanoic acid => 2-Dehydropantoate. 5,10-Methylenetetrahydrofolate + 3-Methyl-2-oxobutanoic acid + H2O <=> Tetrahydrofolate + 2-Dehydropantoate (R01226, EC 2.1.2.11). Catalysed by 3-methyl-2-oxobutanoate hydroxymethyltransferase: panB (AB3X08_12285).
3) 2-Dehydropantoate => (R)-Pantoate. Reaction R02472.
4) New starting compound: L-Aspartate => beta-Alanine. L-Aspartate <=> beta-Alanine + CO2 (R00489, EC 4.1.1.11). Catalysed by aspartate 1-decarboxylase: panD (AB3X08_12275).
5) (R)-Pantoate + beta-Alanine => Pantothenate. ATP + (R)-Pantoate + beta-Alanine <=> AMP + Diphosphate + Pantothenate (R02473, EC 6.3.2.1). Catalysed by pantoate--beta-alanine ligase: panC (AB3X08_12280).

## Reaction sequence 5
1) Octanoyl-[acp] => [Lipoyl-carrier protein E2]-N6-octanoyl-L-lysine. Octanoyl-[acp] + Lipoyl-carrier protein E2 <=> [Lipoyl-carrier protein E2]-N6-octanoyl-L-lysine + Acyl-carrier protein (R12427, EC 2.3.1.181). Catalysed by lipoyl(octanoyl) transferase: lipB (AB3X08_03830).
2) [Lipoyl-carrier protein E2]-N6-octanoyl-L-lysine => Enzyme N6-(dihydrolipoyl)lysine. [Lipoyl-carrier protein E2]-N6-octanoyl-L-lysine + [Fe-S] cluster scaffold protein carrying a [4Fe-4S]2+ cluster + 2 S-Adenosyl-L-methionine + 2 Reduced [2Fe-2S] ferredoxin + 8 H+ <=> Enzyme N6-(dihydrolipoyl)lysine + [Fe-S] cluster scaffold protein + 2 Hydrogen sulfide + 4 Fe2+ + 2 L-Methionine + 2 5'-Deoxyadenosine + 2 Oxidized [2Fe-2S] ferredoxin (R12423, EC 2.8.1.8). Catalysed by lipoyl synthase: lipA (AB3X08_03835).
3) From the substrate of step 1: Octanoyl-[acp] => [Glycine cleavage system H]-N6-octanoyl-L-lysine. Octanoyl-[acp] + Glycine cleavage system H <=> [Glycine cleavage system H]-N6-octanoyl-L-lysine + Acyl-carrier protein (R12428, EC 2.3.1.181). Catalysed by lipoyl(octanoyl) transferase: lipB.
4) [Glycine cleavage system H]-N6-octanoyl-L-lysine => Dihydrolipoylprotein. [Glycine cleavage system H]-N6-octanoyl-L-lysine + [Fe-S] cluster scaffold protein carrying a [4Fe-4S]2+ cluster + 2 S-Adenosyl-L-methionine + 2 Reduced [2Fe-2S] ferredoxin + 8 H+ <=> Dihydrolipoylprotein + [Fe-S] cluster scaffold protein + 2 Hydrogen sulfide + 4 Fe2+ + 2 L-Methionine + 2 5'-Deoxyadenosine + 2 Oxidized [2Fe-2S] ferredoxin (R12424, EC 2.8.1.8). Catalysed by lipoyl synthase: lipA.

## Reaction sequence 6 (genes listed for only part of it)
1) IMP => N6-(1,2-Dicarboxyethyl)-AMP. Reaction R01135.
2) N6-(1,2-Dicarboxyethyl)-AMP => AMP. N6-(1,2-Dicarboxyethyl)-AMP <=> Fumarate + AMP (R01083, EC 4.3.2.2). Catalysed by adenylosuccinate lyase: purB (AB3X08_09970).
3) AMP => ADP. Reaction R00127 or R00333.
4) ADP => ATP. ATP + NDP <=> ADP + Nucleoside triphosphate (R00331, EC 2.7.4.6). Catalysed by nucleoside-diphosphate kinase: ndk (AB3X08_10580).

## Reaction sequence 7 (genes listed for only part of it)
1) Malonyl-[acyl-carrier protein] => Malonyl-[acp] methyl ester. Reaction R09543.
2) Malonyl-[acp] methyl ester => 3-Ketoglutaryl-[acp] methyl ester. Malonyl-[acp] methyl ester + Malonyl-[acyl-carrier protein] <=> 3-Ketoglutaryl-[acp] methyl ester + CO2 + Acyl-carrier protein (R10115, EC 2.3.1.179). Catalysed by 3-oxoacyl-[acyl-carrier-protein] synthase II: fabF (AB3X08_16240).
3) 3-Ketoglutaryl-[acp] methyl ester => 3-Hydroxyglutaryl-[acp] methyl ester. 3-Ketoglutaryl-[acp] methyl ester + NADPH + H+ <=> 3-Hydroxyglutaryl-[acp] methyl ester + NADP+ (R10116, EC 1.1.1.100). Catalysed by 3-oxoacyl-[acyl-carrier protein] reductase: AB3X08_10950.
4) 3-Hydroxyglutaryl-[acp] methyl ester => Enoylglutaryl-[acp] methyl ester. 3-Hydroxyglutaryl-[acp] methyl ester <=> Enoylglutaryl-[acp] methyl ester + H2O (R10117, EC 4.2.1.59). Catalysed by 3-hydroxyacyl-[acyl-carrier-protein] dehydratase: fabZ (AB3X08_08175).
5) Enoylglutaryl-[acp] methyl ester => Glutaryl-[acp] methyl ester. Reaction R10118.
6) Glutaryl-[acp] methyl ester => 3-Ketopimeloyl-[acp] methyl ester. Glutaryl-[acp] methyl ester + Malonyl-[acyl-carrier protein] <=> 3-Ketopimeloyl-[acp] methyl ester + CO2 + Acyl-carrier protein (R10119, EC 2.3.1.179). Catalysed by 3-oxoacyl-[acyl-carrier-protein] synthase II: fabF.
7) 3-Ketopimeloyl-[acp] methyl ester => 3-Hydroxypimeloyl-[acp] methyl ester. 3-Ketopimeloyl-[acp] methyl ester + NADPH + H+ <=> 3-Hydroxypimeloyl-[acp] methyl ester + NADP+ (R10120, EC 1.1.1.100). Catalysed by 3-oxoacyl-[acyl-carrier protein] reductase: AB3X08_10950.
8) 3-Hydroxypimeloyl-[acp] methyl ester => Enoylpimeloyl-[acp] methyl ester. 3-Hydroxypimeloyl-[acp] methyl ester <=> Enoylpimeloyl-[acp] methyl ester + H2O (R10121, EC 4.2.1.59). Catalysed by 3-hydroxyacyl-[acyl-carrier-protein] dehydratase: fabZ.
9) Enoylpimeloyl-[acp] methyl ester => Pimeloyl-[acyl-carrier protein] methyl ester. Reaction R10122.
10) Pimeloyl-[acyl-carrier protein] methyl ester => Pimeloyl-[acyl-carrier protein]. Pimeloyl-[acyl-carrier protein] methyl ester + H2O <=> Pimeloyl-[acyl-carrier protein] + Methanol (R09725, EC 3.1.1.85). Catalysed by pimeloyl-[acyl-carrier protein] methyl ester esterase: bioH (AB3X08_02265).

## Reaction sequence 8 (genes listed for only part of it)
1) Chorismate <=> 4-Hydroxybenzoate. Reaction R01302.
2) 4-Hydroxybenzoate + all-trans-Polyprenyl diphosphate => 4-Hydroxy-3-polyprenylbenzoate. all-trans-Polyprenyl diphosphate + 4-Hydroxybenzoate <=> 4-Hydroxy-3-polyprenylbenzoate + Diphosphate (R05000, EC 2.5.1.39). Catalysed by 4-hydroxybenzoate polyprenyltransferase: ubiA (AB3X08_02295).
3) 4-Hydroxy-3-polyprenylbenzoate => 2-Polyprenylphenol. Reaction R04985.
4) 2-Polyprenylphenol => 2-Polyprenyl-6-hydroxyphenol. Reaction R08768.
5) 2-Polyprenyl-6-hydroxyphenol => 2-Polyprenyl-6-methoxyphenol. 2-Polyprenyl-6-hydroxyphenol + S-Adenosyl-L-methionine <=> 2-Polyprenyl-6-methoxyphenol + S-Adenosyl-L-homocysteine (R08769, EC 2.1.1.222). Catalysed by 2-polyprenyl-6-hydroxyphenyl methylase / 3-demethylubiquinone-9 3-methyltransferase: ubiG (AB3X08_13580).
6) 2-Polyprenyl-6-methoxyphenol => 2-Methoxy-6-all-trans-polyprenyl-1,4-benzoquinol. 2-Polyprenyl-6-methoxyphenol + Oxygen <=> 2-Methoxy-6-all-trans-polyprenyl-1,4-benzoquinol + H2O (R12658, EC 1.14.13.-). Catalysed by 2-octaprenyl-6-methoxyphenol hydroxylase: ubiH (AB3X08_17625).
7) 2-Methoxy-6-all-trans-polyprenyl-1,4-benzoquinol => 5-Methoxy-2-methyl-3-(all-trans-polyprenyl)benzene-1,4-diol. S-Adenosyl-L-methionine + 2-Methoxy-6-all-trans-polyprenyl-1,4-benzoquinol <=> S-Adenosyl-L-homocysteine + 5-Methoxy-2-methyl-3-(all-trans-polyprenyl)benzene-1,4-diol (R09737, EC 2.1.1.201). Catalysed by demethylmenaquinone methyltransferase / 2-methoxy-6-polyprenyl-1,4-benzoquinol methylase: ubiE (AB3X08_03690).
8) 5-Methoxy-2-methyl-3-(all-trans-polyprenyl)benzene-1,4-diol => 3-Demethylubiquinol. 5-Methoxy-2-methyl-3-(all-trans-polyprenyl)benzene-1,4-diol + Reduced acceptor + Oxygen <=> 3-Demethylubiquinol + Acceptor + H2O (R12067, EC 1.14.99.60). Catalysed by 3-demethoxyubiquinol 3-hydroxylase: AB3X08_17620.
9) 3-Demethylubiquinol => Ubiquinol. S-Adenosyl-L-methionine + 3-Demethylubiquinol <=> S-Adenosyl-L-homocysteine + Ubiquinol (R12657, EC 2.1.1.64). Catalysed by 2-polyprenyl-6-hydroxyphenyl methylase / 3-demethylubiquinone-9 3-methyltransferase: ubiG.

## Reaction sequence 9 (genes listed for only part of it)
1) L-Glutamyl-tRNA(Glu) => (S)-4-Amino-5-oxopentanoate. Reaction R04109 (hemA), as in step 2 of reaction sequence 1.
2) (S)-4-Amino-5-oxopentanoate => 5-Aminolevulinate. Reaction R02272.
3) 5-Aminolevulinate => Porphobilinogen. Reaction R00036 (hemB), as in step 4 of reaction sequence 1.
4) Porphobilinogen => Hydroxymethylbilane. Reaction R00084 (hemC), as in step 5 of reaction sequence 1.
5) Hydroxymethylbilane => Uroporphyrinogen III. Reaction R03165.
6) Uroporphyrinogen III => Precorrin 2. 2 S-Adenosyl-L-methionine + Uroporphyrinogen III <=> 2 S-Adenosyl-L-homocysteine + Precorrin 2 (R03194, EC 2.1.1.107). Catalysed by uroporphyrin-III C-methyltransferase / precorrin-2 dehydrogenase / sirohydrochlorin ferrochelatase: cobA (AB3X08_05400); uroporphyrin-III C-methyltransferase: cobA (AB3X08_03505).
7) Precorrin 2 => Sirohydrochlorin. Precorrin 2 + NAD+ <=> Sirohydrochlorin + NADH + H+ (R03947, EC 1.3.1.76). Catalysed by uroporphyrin-III C-methyltransferase / precorrin-2 dehydrogenase / sirohydrochlorin ferrochelatase: cobA.
8) Sirohydrochlorin => Siroheme. Siroheme + 2 H+ <=> Fe2+ + Sirohydrochlorin (R02864, EC 4.99.1.4). Catalysed by uroporphyrin-III C-methyltransferase / precorrin-2 dehydrogenase / sirohydrochlorin ferrochelatase: cobA.

## Reaction sequence 10 (genes listed for only part of it)
1) D-Erythrose 4-phosphate <=> 4-Phospho-D-erythronate. Reaction R01825.
2) 4-Phospho-D-erythronate <=> 2-Oxo-3-hydroxy-4-phosphobutanoate. Reaction R04210.
3) 2-Oxo-3-hydroxy-4-phosphobutanoate <=> O-Phospho-4-hydroxy-L-threonine. O-Phospho-4-hydroxy-L-threonine + 2-Oxoglutarate <=> 2-Oxo-3-hydroxy-4-phosphobutanoate + L-Glutamate (R05085, EC 2.6.1.52). Catalysed by phosphoserine aminotransferase: serC (AB3X08_10385).
4) O-Phospho-4-hydroxy-L-threonine => 2-Amino-3-oxo-4-phosphonooxybutyrate. O-Phospho-4-hydroxy-L-threonine + NAD+ <=> 2-Amino-3-oxo-4-phosphonooxybutyrate + NADH + H+ (R05681, EC 1.1.1.262). Catalysed by 4-hydroxythreonine-4-phosphate dehydrogenase: pdxA (AB3X08_17655).
5) 2-Amino-3-oxo-4-phosphonooxybutyrate => 3-Amino-2-oxopropyl phosphate. 2-Amino-3-oxo-4-phosphonooxybutyrate <=> 3-Amino-2-oxopropyl phosphate + CO2 (R07406, EC 1.1.1.262). Catalysed by 4-hydroxythreonine-4-phosphate dehydrogenase: pdxA.
6) 3-Amino-2-oxopropyl phosphate => Pyridoxine phosphate. Reaction R05838.
7) Pyridoxine phosphate => Pyridoxal phosphate. Pyridoxine phosphate + Oxygen <=> Hydrogen peroxide + Pyridoxal phosphate (R00278, EC 1.4.3.5). Catalysed by pyridoxamine 5'-phosphate oxidase: pdxH (AB3X08_06890).

## Reaction sequence 11 (genes listed for only part of it)
1) GTP => (8S)-3',8-Cyclo-7,8-dihydroguanosine 5'-triphosphate. GTP + S-Adenosyl-L-methionine + Reduced acceptor <=> (8S)-3',8-Cyclo-7,8-dihydroguanosine 5'-triphosphate + 5'-Deoxyadenosine + L-Methionine + Acceptor (R09394, EC 4.1.99.22). Catalysed by GTP 3',8-cyclase: moaA (AB3X08_16370).
2) (8S)-3',8-Cyclo-7,8-dihydroguanosine 5'-triphosphate => Precursor Z. (8S)-3',8-Cyclo-7,8-dihydroguanosine 5'-triphosphate + H2O <=> Precursor Z + Diphosphate (R11372, EC 4.6.1.17). Catalysed by cyclic pyranopterin monophosphate synthase: moaC (AB3X08_16360).
3) Precursor Z => Molybdopterin. Precursor Z + 2 Thiocarboxy-[sulfur-carrier protein] <=> Molybdopterin + 2 Sulfur-carrier protein (R09395, EC 2.8.1.12). Catalysed by molybdopterin synthase catalytic subunit: AB3X08_16350.
4) Molybdopterin => Adenylated molybdopterin. ATP + Molybdopterin <=> Diphosphate + Adenylated molybdopterin (R09726, EC 2.7.7.75). Catalysed by molybdopterin adenylyltransferase: moaB (AB3X08_17350).
5) Adenylated molybdopterin => Molybdoenzyme molybdenum cofactor. Reaction R09735.

## Reaction sequence 12 (genes listed for only part of it)
1) Glycine + NAD+ => ADP-5-ethyl-4-methylthiazole-2-carboxylate. Reaction R12026.
2) ADP-5-ethyl-4-methylthiazole-2-carboxylate => 2-(2-Carboxy-4-methylthiazol-5-yl)ethyl phosphate. Reaction R10711.
3) New starting compound: Aminoimidazole ribotide => 4-Amino-2-methyl-5-(phosphooxymethyl)pyrimidine. Aminoimidazole ribotide + S-Adenosyl-L-methionine <=> 4-Amino-2-methyl-5-(phosphooxymethyl)pyrimidine + 5'-Deoxyadenosine + L-Methionine + Formate + CO (R03472, EC 4.1.99.17). Catalysed by phosphomethylpyrimidine synthase: thiC (AB3X08_04610).
4) 4-Amino-2-methyl-5-(phosphooxymethyl)pyrimidine => 4-Amino-5-hydroxymethyl-2-methylpyrimidine diphosphate. ATP + 4-Amino-2-methyl-5-(phosphooxymethyl)pyrimidine <=> ADP + 4-Amino-5-hydroxymethyl-2-methylpyrimidine diphosphate (R04509, EC 2.7.4.7). Catalysed by hydroxymethylpyrimidine/phosphomethylpyrimidine kinase: thiD (AB3X08_12420).
5) 4-Amino-5-hydroxymethyl-2-methylpyrimidine diphosphate + 2-(2-Carboxy-4-methylthiazol-5-yl)ethyl phosphate => Thiamin monophosphate. 4-Amino-5-hydroxymethyl-2-methylpyrimidine diphosphate + 2-(2-Carboxy-4-methylthiazol-5-yl)ethyl phosphate <=> Thiamin monophosphate + Diphosphate + CO2 (R10712, EC 2.5.1.3). Catalysed by thiamine-phosphate pyrophosphorylase: thiE (AB3X08_04785).
6) Thiamin monophosphate => Thiamin diphosphate. ATP + Thiamin monophosphate <=> ADP + Thiamin diphosphate (R00617, EC 2.7.4.16). Catalysed by thiamine-monophosphate kinase: thiL (AB3X08_18195).

## Reaction sequence 13 (genes listed for only part of it)
1) UMP <=> UDP. ATP + UMP <=> ADP + UDP (R00158, EC 2.7.4.22). Catalysed by uridylate kinase: pyrH (AB3X08_08220).
2) UDP <=> UTP. ATP + UDP <=> ADP + UTP (R00156, EC 2.7.4.6). Catalysed by nucleoside-diphosphate kinase: ndk.
3) UTP => CTP. Reaction R00571 or R00573.
4) CTP <=> CDP. ATP + CDP <=> ADP + CTP (R00570, EC 2.7.4.6). Catalysed by nucleoside-diphosphate kinase: ndk.

## Reaction sequence 14 (genes listed for only part of it)
1) Tetrahydrofolate => 5,10-Methylenetetrahydrofolate. 5,10-Methylenetetrahydrofolate + Glycine + H2O <=> Tetrahydrofolate + L-Serine (R00945, EC 2.1.2.1). Catalysed by glycine hydroxymethyltransferase: glyA (AB3X08_18240).
2) 5,10-Methylenetetrahydrofolate <=> 5,10-Methenyltetrahydrofolate. 5,10-Methylenetetrahydrofolate + NADP+ <=> 5,10-Methenyltetrahydrofolate + NADPH (R01220, EC 1.5.1.5). Catalysed by methylenetetrahydrofolate dehydrogenase (NADP+) / methenyltetrahydrofolate cyclohydrolase: folD (AB3X08_10645).
3) 5,10-Methenyltetrahydrofolate <=> 10-Formyltetrahydrofolate. 5,10-Methenyltetrahydrofolate + H2O <=> 10-Formyltetrahydrofolate + H+ (R01655, EC 3.5.4.9). Catalysed by methylenetetrahydrofolate dehydrogenase (NADP+) / methenyltetrahydrofolate cyclohydrolase: folD.
4) 10-Formyltetrahydrofolate => Tetrahydrofolate. Reaction R00943.

## Further reactions
* Demethylmenaquinol => Menaquinol. Demethylmenaquinol + S-Adenosyl-L-methionine <=> Menaquinol + S-Adenosyl-L-homocysteine (R09736, EC 2.1.1.163). Catalysed by demethylmenaquinone methyltransferase / 2-methoxy-6-polyprenyl-1,4-benzoquinol methylase: ubiE.
* Coproporphyrin III => Fe-coproporphyrin III. Fe-coproporphyrin III + 2 H+ <=> Coproporphyrin III + Fe2+ (R11329, EC 4.99.1.9). Catalysed by protoporphyrin/coproporphyrin ferrochelatase: hemH.
* 3-Hydroxy-L-kynurenine => 3-Hydroxyanthranilate. 3-Hydroxy-L-kynurenine + H2O <=> 3-Hydroxyanthranilate + L-Alanine (R02668, EC 3.7.1.3). Catalysed by kynureninase: kynU (AB3X08_10145).
* Quinolinate => Nicotinate D-ribonucleotide. Nicotinate D-ribonucleotide + Diphosphate + CO2 <=> Quinolinate + 5-Phospho-alpha-D-ribose 1-diphosphate (R03348, EC 2.4.2.19). Catalysed by nicotinate-nucleotide pyrophosphorylase (carboxylating): nadC (AB3X08_08935).
* Nicotinate D-ribonucleotide => Deamino-NAD+. ATP + Nicotinate D-ribonucleotide <=> Diphosphate + Deamino-NAD+ (R03005, EC 2.7.7.18). Catalysed by nicotinate-nucleotide adenylyltransferase: nadD (AB3X08_14475).
* 7,8-Dihydroneopterin => 6-(Hydroxymethyl)-7,8-dihydropterin. 7,8-Dihydroneopterin <=> Glycolaldehyde + 6-(Hydroxymethyl)-7,8-dihydropterin (R03504, EC 4.1.2.25). Catalysed by 7,8-dihydroneopterin aldolase/epimerase/oxygenase: folB (AB3X08_02640).
* 6-(Hydroxymethyl)-7,8-dihydropterin => Dihydropteroate. 6-(Hydroxymethyl)-7,8-dihydropterin + 4-Aminobenzoate <=> Dihydropteroate + H2O (R03066, EC 2.5.1.15). Catalysed by dihydropteroate synthase: folP (AB3X08_12575).
* 6-Hydroxymethyl-7,8-dihydropterin diphosphate => Dihydropteroate. 6-Hydroxymethyl-7,8-dihydropterin diphosphate + 4-Aminobenzoate <=> Diphosphate + Dihydropteroate (R03067, EC 2.5.1.15). Catalysed by dihydropteroate synthase: folP.
* Dihydropteroate => Dihydrofolate. ATP + Dihydropteroate + L-Glutamate <=> ADP + Orthophosphate + Dihydrofolate (R02237, EC 6.3.2.12, 6.3.2.17). Catalysed by dihydrofolate synthase / folylpolyglutamate synthase: folC (AB3X08_16855).
* D-Glucose 1-phosphate => UDP-glucose. UTP + D-Glucose 1-phosphate <=> Diphosphate + UDP-glucose (R00289, EC 2.7.7.9). Catalysed by UTP--glucose-1-phosphate uridylyltransferase: galU (AB3X08_10560).
* Pantetheine 4'-phosphate => Dephospho-CoA. ATP + Pantetheine 4'-phosphate <=> Diphosphate + Dephospho-CoA (R03035, EC 2.7.7.3). Catalysed by pantetheine-phosphate adenylyltransferase: coaD (AB3X08_13720).
* L-Glutamine => Carbamoyl phosphate. 2 ATP + L-Glutamine + HCO3- + H2O <=> 2 ADP + Orthophosphate + L-Glutamate + Carbamoyl phosphate (R00575, EC 6.3.5.5). Catalysed by carbamoyl-phosphate synthase large subunit: carB (AB3X08_11880); carbamoyl-phosphate synthase small subunit: carA (AB3X08_11890).
* Orotate + 5-Phospho-alpha-D-ribose 1-diphosphate => Orotidine 5'-phosphate. Orotidine 5'-phosphate + Diphosphate <=> Orotate + 5-Phospho-alpha-D-ribose 1-diphosphate (R01870, EC 2.4.2.10). Catalysed by orotate phosphoribosyltransferase: pyrE (AB3X08_02410).
* Orotidine 5'-phosphate => UMP. Orotidine 5'-phosphate <=> UMP + CO2 (R00965, EC 4.1.1.23). Catalysed by orotidine-5'-phosphate decarboxylase: pyrF (AB3X08_22105).
* Dephospho-CoA => CoA. ATP + Dephospho-CoA <=> ADP + CoA (R00130, EC 2.7.1.24). Catalysed by dephospho-CoA kinase: coaE (AB3X08_05635).
* 3-Aminopropanal => beta-Alanine. 3-Aminopropanal + NAD+ + H2O <=> beta-Alanine + NADH + H+ (R00904, EC 1.2.1.3). Catalysed by aldehyde dehydrogenase (NAD+): AB3X08_08360.
* 8-Amino-7-(carboxyamino)nonanoate => Dethiobiotin. 8-Amino-7-(carboxyamino)nonanoate + ATP <=> Dethiobiotin + ADP + Orthophosphate (R12934, EC 6.3.3.3). Catalysed by dethiobiotin synthetase: bioD.
* gamma-L-Glutamyl-L-cysteine => Glutathione. ATP + gamma-L-Glutamyl-L-cysteine + Glycine <=> ADP + Orthophosphate + Glutathione (R00497, EC 6.3.2.3). Catalysed by glutathione synthase: gshB (AB3X08_06350).
* Heme => Heme O. Heme + H2O + trans,trans-Farnesyl diphosphate <=> Heme O + Diphosphate (R07411, EC 2.5.1.141). Catalysed by heme o synthase: cyoE (AB3X08_02590).
* GTP => 7,8-Dihydroneopterin 3'-triphosphate. GTP + H2O <=> 7,8-Dihydroneopterin 3'-triphosphate + Formate (R00424, EC 3.5.4.16). Catalysed by GTP cyclohydrolase IA: folE (AB3X08_00925).
* 7,8-Dihydroneopterin 3'-triphosphate => 6-Pyruvoyltetrahydropterin. 7,8-Dihydroneopterin 3'-triphosphate <=> 6-Pyruvoyltetrahydropterin + Triphosphate (R04286, EC 4.2.3.12). Catalysed by 6-pyruvoyltetrahydropterin/6-carboxytetrahydropterin synthase: queD (AB3X08_18720).
* 4-Methyl-5-(2-phosphooxyethyl)thiazole + 4-Amino-5-hydroxymethyl-2-methylpyrimidine diphosphate => Thiamin monophosphate. 4-Amino-5-hydroxymethyl-2-methylpyrimidine diphosphate + 4-Methyl-5-(2-phosphooxyethyl)thiazole <=> Diphosphate + Thiamin monophosphate (R03223, EC 2.5.1.3). Catalysed by thiamine-phosphate pyrophosphorylase: thiE.
* Tetrahydrofolate <=> THF-L-glutamate. ATP + Tetrahydrofolate + L-Glutamate <=> ADP + Orthophosphate + THF-L-glutamate (R00942, EC 6.3.2.17). Catalysed by dihydrofolate synthase / folylpolyglutamate synthase: folC.
* 4-Amino-5-hydroxymethyl-2-methylpyrimidine => 4-Amino-2-methyl-5-(phosphooxymethyl)pyrimidine. ATP + 4-Amino-5-hydroxymethyl-2-methylpyrimidine <=> ADP + 4-Amino-2-methyl-5-(phosphooxymethyl)pyrimidine (R03471, EC 2.7.1.49). Catalysed by hydroxymethylpyrimidine/phosphomethylpyrimidine kinase: thiD.
* Enzyme N6-(dihydrolipoyl)lysine <=> Enzyme N6-(lipoyl)lysine. Enzyme N6-(dihydrolipoyl)lysine + NAD+ <=> Enzyme N6-(lipoyl)lysine + NADH + H+ (R07618, EC 1.8.1.4). Catalysed by dihydrolipoyl dehydrogenase: lpdA (AB3X08_09945), lpdA (AB3X08_18975).
* Pyridoxal <=> Pyridoxal phosphate. ATP + Pyridoxal <=> ADP + Pyridoxal phosphate (R00174, EC 2.7.1.35). Catalysed by pyridoxine kinase: pdxY (AB3X08_09890).
* L-Methionine => S-Adenosyl-L-methionine. Orthophosphate + Diphosphate + S-Adenosyl-L-methionine <=> ATP + L-Methionine + H2O (R00177, EC 2.5.1.6). Catalysed by S-adenosylmethionine synthetase: metK (AB3X08_17880).
* Nicotinate => Nicotinate D-ribonucleotide. Nicotinate D-ribonucleotide + Diphosphate + ADP + Orthophosphate <=> Nicotinate + 5-Phospho-alpha-D-ribose 1-diphosphate + ATP + H2O + H+ (R01724, EC 6.3.4.21). Catalysed by nicotinate phosphoribosyltransferase: pncB (AB3X08_18310).
* Pyridoxine <=> Pyridoxine phosphate. ATP + Pyridoxine <=> ADP + Pyridoxine phosphate (R01909, EC 2.7.1.35). Catalysed by pyridoxine kinase: pdxY.
* THF-polyglutamate <=> THF-polyglutamate. ATP + THF-polyglutamate(n) + L-Glutamate <=> ADP + Orthophosphate + THF-polyglutamate(n+1) (R04241, EC 6.3.2.17). Catalysed by dihydrofolate synthase / folylpolyglutamate synthase: folC.

## Other genes on the map
* folK (AB3X08_03945): 2-amino-4-hydroxy-6-hydroxymethyldihydropteridine diphosphokinase [K00950; EC 2.7.6.3]
* folK (AB3X08_12290): 2-amino-4-hydroxy-6-hydroxymethyldihydropteridine diphosphokinase [K00950; EC 2.7.6.3]

Name of this pathway: Biosynthesis of cofactors - Xanthomonas tesorieronis
KEGG pathway xts01240
Class: Pathway map

## Modules complete in this genome
* Riboflavin biosynthesis, plants and bacteria, GTP => riboflavin/FMN/FAD (M00125)
* Adenine ribonucleotide biosynthesis, IMP => ADP,ATP (M00049)
* Pantothenate biosynthesis, valine/L-aspartate => pantothenate (M00119)
* Coenzyme A biosynthesis, pantothenate => CoA (M00120)
* Heme biosynthesis, plants and bacteria, glutamate => heme (M00121)
* Biotin biosynthesis, pimeloyl-ACP/CoA => biotin (M00123)
* Lipoic acid biosynthesis, plants and bacteria, octanoyl-ACP => dihydrolipoyl-E2/H (M00881)
